A KEGG organism pathway
Organism: Blattabacterium sp. (Blatta orientalis) (Prokaryotes > Bacteria > Bacteroidota > Blattabacterium)
Derived from the reference map by orthology, which does not show that the pathway is active here.

[Reaction sequence 1 (genes listed for only part of it)]
1. D-Fructose 6-phosphate => D-Glucosamine 6-phosphate. L-Glutamine + D-Fructose 6-phosphate <=> L-Glutamate + D-Glucosamine 6-phosphate (R00768, EC 2.6.1.16). Catalysed by glutamine---fructose-6-phosphate transaminase (isomerizing): BLBBOR_288.
2. D-Glucosamine 6-phosphate => alpha-D-Glucosamine 1-phosphate. Reaction R02060. No gene is listed for this step.
3. alpha-D-Glucosamine 1-phosphate => N-Acetyl-alpha-D-glucosamine 1-phosphate. Reaction R05332. No gene is listed for this step.
4. N-Acetyl-alpha-D-glucosamine 1-phosphate => UDP-N-acetyl-alpha-D-glucosamine. Reaction R00416. No gene is listed for this step.
5. UDP-N-acetyl-alpha-D-glucosamine => UDP-N-acetyl-3-(1-carboxyvinyl)-D-glucosamine. Phosphoenolpyruvate + UDP-N-acetyl-alpha-D-glucosamine <=> UDP-N-acetyl-3-(1-carboxyvinyl)-D-glucosamine + Orthophosphate (R00660, EC 2.5.1.7). Catalysed by UDP-N-acetylglucosamine 1-carboxyvinyltransferase: BLBBOR_138.
6. UDP-N-acetyl-3-(1-carboxyvinyl)-D-glucosamine => UDP-N-acetylmuramate. UDP-N-acetylmuramate + NAD+ <=> UDP-N-acetyl-3-(1-carboxyvinyl)-D-glucosamine + NADH + H+ (R03191, EC 1.3.1.98). Catalysed by UDP-N-acetylmuramate dehydrogenase: BLBBOR_373. Alternatively: UDP-N-acetylmuramate + NADP+ <=> UDP-N-acetyl-3-(1-carboxyvinyl)-D-glucosamine + NADPH + H+ (R03192, EC 1.3.1.98). Catalysed by UDP-N-acetylmuramate dehydrogenase: BLBBOR_373.

[Further reactions]
- D-Glucose 1-phosphate => dTDP-glucose. dTTP + D-Glucose 1-phosphate <=> Diphosphate + dTDP-glucose (R02328, EC 2.7.7.24). Catalysed by glucose-1-phosphate thymidylyltransferase: BLBBOR_600.
- D-Mannose 6-phosphate <=> D-Mannose 1-phosphate (R01818, EC 5.4.2.8). Catalysed by phosphomannomutase: BLBBOR_161.
- 3-Deoxy-D-manno-octulosonate 8-phosphate => 3-Deoxy-D-manno-octulosonate. 3-Deoxy-D-manno-octulosonate 8-phosphate + H2O <=> 3-Deoxy-D-manno-octulosonate + Orthophosphate (R03350, EC 3.1.3.45). Catalysed by 3-deoxy-D-manno-octulosonate 8-phosphate phosphatase (KDO 8-P phosphatase): BLBBOR_204.

The pathway described above: Biosynthesis of nucleotide sugars - Blattabacterium sp. (Blatta orientalis)
KEGG pathway bbq01250
Class: Pathway map
